# Degradation of aromatic compounds - Kitasatospora sp. CMC57
KEGG pathway kic01220
Organism: Kitasatospora sp. CMC57 (Prokaryotes > Bacteria > Actinomycetota > Kitasatospora)
Projected from a reference pathway through KEGG orthologs, so not all of it need apply to this organism.
Only part of this genome's gene assignments is listed here.
Class: Pathway map

[Reactions]
  Acetaldehyde => Acetyl-CoA. Acetaldehyde + CoA + NAD+ <=> Acetyl-CoA + NADH + H+ (R00228, EC 1.2.1.10). Catalysed by acetaldehyde dehydrogenase / alcohol dehydrogenase: adhE (KCMC57_up57200).
  trans-Cinnamate => cis-3-(3-Carboxyethenyl)-3,5-cyclohexadiene-1,2-diol. trans-Cinnamate + Oxygen + NADH + H+ <=> cis-3-(3-Carboxyethenyl)-3,5-cyclohexadiene-1,2-diol + NAD+ (R06783, EC 1.14.12.19). Catalysed by 3-phenylpropionate/trans-cinnamate dioxygenase ferredoxin reductase component: KCMC57_up52330.
  Phenylpropanoate => cis-3-(Carboxy-ethyl)-3,5-cyclo-hexadiene-1,2-diol. Phenylpropanoate + Oxygen + NADH + H+ <=> cis-3-(Carboxy-ethyl)-3,5-cyclo-hexadiene-1,2-diol + NAD+ (R06782, EC 1.14.12.19). Catalysed by 3-phenylpropionate/trans-cinnamate dioxygenase ferredoxin reductase component: KCMC57_up52330.
  1-Hydroxymethylnaphthalene => 1-Naphthaldehyde. 1-Hydroxymethylnaphthalene + NAD+ <=> 1-Naphthaldehyde + NADH + H+ (R06917, EC 1.1.1.1). Catalysed by acetaldehyde dehydrogenase / alcohol dehydrogenase: adhE; alcohol dehydrogenase, propanol-preferring: KCMC57_up04970.
  (2-Naphthyl)methanol => 2-Naphthaldehyde. (2-Naphthyl)methanol + NAD+ <=> 2-Naphthaldehyde + NADH + H+ (R06927, EC 1.1.1.1). Catalysed by acetaldehyde dehydrogenase / alcohol dehydrogenase: adhE; alcohol dehydrogenase, propanol-preferring: KCMC57_up04970.
